SRR9220310.asm1 (Gibbons-Lab/2021_microbiome_course_data): Anaplerotic Reactions
Organism: an organism or community that the file does not name
5 reactions and 5 genes.
The model file names no subsystems; reactions are grouped by the subsystem or pathway that their identifiers have in BiGG, VMH, KEGG or MetaCyc, so a group may be only a fragment of its pathway.

1. Malic enzyme (NAD) (ME1), EC 1.1.1.38, 1.1.1.39
   L-Malate + NAD+ → CO2 + NADH + Pyruvate  (cytosol)
   Genes: k141_36_26

2. Malic enzyme (NADP) (ME2), EC 1.1.1.40
   L-Malate + NADP+ → CO2 + NADPH + Pyruvate  (cytosol)
   Genes: k141_36_26

3. Inorganic diphosphatase (PPA), EC 3.6.1.1
   H2O + Diphosphate → H+ + 2 Phosphate  (cytosol)
   Genes: k141_20_13 or k141_5_25 or k141_94_18

4. Inorganic triphosphatase (PPA2), EC 3.6.1.25
   H2O + Inorganic triphosphate → H+ + Phosphate + Diphosphate  (cytosol)
   Genes: k141_5_25

5. Phosphoenolpyruvate carboxykinase (PPCK), EC 4.1.1.49
   ATP + Oxaloacetate → ADP + CO2 + Phosphoenolpyruvate  (cytosol)
   Genes: k141_54_9

Genes: k141_36_26, k141_20_13, k141_5_25, k141_94_18, k141_54_9